One subsystem of Path2Models BMID000000142011, a genome-scale metabolic model of Herbaspirillum seropedicae (strain SmR1): 20 reactions and 19 genes.
The model assigns no subsystems; reactions are grouped by the KEGG pathway of their KEGG reaction, so a group may be only a fragment of its pathway. Arrows are two-way because the pipeline did not curate directions.

- D-fructofuranose 1,6-bisphosphate(4-) <-> D-glyceraldehyde 3-phosphate + glycerone phosphate in the intracellular. D-fructose-1,6-bisphosphate D-glyceraldehyde-3-phosphate-lyase (glycerone-phosphate-forming) (EC 4.1.2.13), encoded by Hsero_0672 or MetaCyc_GCTT_672_MONOMER.
- glycerone phosphate <-> D-glyceraldehyde 3-phosphate in the intracellular. D-glyceraldehyde-3-phosphate aldose-ketose-isomerase (EC 5.3.1.1), encoded by Hsero_1765 or MetaCyc_GCTT_1765_MONOMER.
- D-glyceraldehyde + glycerone phosphate <-> D-fructofuranose 1-phosphate(2-) in the intracellular. D-Fructose 1-phosphate D-glyceraldehyde-3-phosphate-lyase (EC 4.1.2.13), encoded by Hsero_0672 or MetaCyc_GCTT_672_MONOMER.
- (S)-lactaldehyde + glycerone phosphate <-> L-rhamnulose 1-phosphate(2-) in the intracellular. L-Rhamnulose-1-phosphate lactaldehyde-lyase (EC 4.1.2.19), no gene assigned.
- H(+) + L-rhamnulose 1-phosphate(2-) + ADP <-> L-rhamnulose + ATP in the intracellular. ATP:L-rhamnulose 1-phosphotransferase (EC 2.7.1.5), no gene assigned.
- L-rhamnulose <-> L-rhamnopyranose in the intracellular. L-Rhamnose ketol-isomerase (EC 5.3.1.14), encoded by MetaCyc_GCTT_4450_MONOMER.
- L-rhamnofuranose <-> L-rhamnopyranose in the intracellular. R02438, no gene assigned.
- H2O + D-fructofuranose 1,6-bisphosphate(4-) <-> beta-D-fructofuranose 6-phosphate(2-) + phosphate in the intracellular. D-Fructose-1,6-bisphosphate 1-phosphohydrolase (EC 3.1.3.11), encoded by Hsero_3549 or MetaCyc_GCTT_3549_MONOMER.
- H(+) + ADP + beta-D-fructofuranose 6-phosphate(2-) <-> beta-D-fructofuranose + ATP in the intracellular. ATP:D-fructose 6-phosphotransferase (EC 2.7.1.1, 2.7.1.4), encoded by Hsero_0438.
- H(+) + NADH(2-) + beta-D-fructofuranose <-> D-mannitol + NAD(+) in the intracellular. D-Mannitol:NAD+ 2-oxidoreductase (EC 1.1.1.11, 1.1.1.67), encoded by Hsero_0445.
- H(+) + NADH(2-) + beta-D-fructofuranose 6-phosphate(2-) <-> NAD(+) + D-sorbitol-6-phosphate in the intracellular. D-Mannitol-1-phosphate:NAD+ 5-oxidoreductase (EC 1.1.1.140, 1.1.1.17), encoded by MetaCyc_GCTT_4449_MONOMER.
- beta-D-fructofuranose 6-phosphate(2-) <-> D-mannopyranose 6-phosphate(2-) in the intracellular. D-mannose-6-phosphate aldose-ketose-isomerase (EC 5.3.1.8), encoded by Hsero_2001 or MetaCyc_GCTT_443_MONOMER.
- alpha-D-mannose 1-phosphate(2-) <-> D-mannopyranose 6-phosphate(2-) in the intracellular. D-mannose 6-phosphate 1,6-phosphomutase (EC 5.4.2.8), encoded by Hsero_0472 or MetaCyc_GCTT_472_MONOMER.
- H(+) + D-fructofuranose 1,6-bisphosphate(4-) + ADP <-> ATP + beta-D-fructofuranose 6-phosphate(2-) in the intracellular. ATP:D-fructose-6-phosphate 1-phosphotransferase (EC 2.7.1.11), encoded by Hsero_3549.
- H(+) + D-fructofuranose 1,6-bisphosphate(4-) + phosphate <-> diphosphate(3-) + beta-D-fructofuranose 6-phosphate(2-) in the intracellular. diphosphate:D-fructose-6-phosphate 1-phosphotransferase (EC 2.7.1.90), encoded by Hsero_3549.
- H(+) + GTP + alpha-D-mannose 1-phosphate(2-) <-> diphosphate(3-) + GDP-alpha-D-mannose in the intracellular. GTP:alpha-D-mannose-1-phosphate guanylyltransferase (EC 2.7.7.13), encoded by Hsero_2001 or MetaCyc_GCTT_2001_MONOMER.
- H(+) + GDP-alpha-D-mannose + phosphate <-> H(+) + GDP(2-) + alpha-D-mannose 1-phosphate(2-) in the intracellular. GDP:D-mannose-1-phosphate guanylyltransferase (EC 2.7.7.22), encoded by Hsero_2001 or MetaCyc_GCTT_2001_MONOMER.
- H2O + GDP-4-dehydro-6-deoxy-alpha-D-mannose(2-) <-> GDP-alpha-D-mannose in the intracellular. GDP-mannose 4,6-hydro-lyase (GDP-4-dehydro-6-deoxy-D-mannose-forming) (EC 4.2.1.47), encoded by MetaCyc_GCTT_4410_MONOMER.
- H(+) + GDP-4-dehydro-6-deoxy-alpha-D-mannose(2-) + NADPH <-> GDP-beta-L-fucose(2-) + NADP(+) in the intracellular. GDP-L-fucose:NADP+ 4-oxidoreductase (3,5-epimerizing) (EC 1.1.1.271), encoded by Hsero_4414 or MetaCyc_GCTT_4414_MONOMER.
- H(+) + L-fuculose 1-phosphate(2-) + ADP <-> L-fuculose + ATP in the intracellular. ATP:L-fuculose 1-phosphotransferase (EC 2.7.1.51), encoded by MetaCyc_GCTT_4442_MONOMER.

Genes: Hsero_0672, MetaCyc_GCTT_672_MONOMER, Hsero_1765, MetaCyc_GCTT_1765_MONOMER, Hsero_3549, MetaCyc_GCTT_3549_MONOMER, Hsero_0445, Hsero_0438, Hsero_2001, MetaCyc_GCTT_443_MONOMER, Hsero_0472, MetaCyc_GCTT_472_MONOMER, Hsero_4414, MetaCyc_GCTT_4414_MONOMER, MetaCyc_GCTT_2001_MONOMER, MetaCyc_GCTT_4410_MONOMER, MetaCyc_GCTT_4450_MONOMER, MetaCyc_GCTT_4449_MONOMER, MetaCyc_GCTT_4442_MONOMER

Subsystem: Fructose and mannose metabolism